iYL1228 strain model KP12777: Cofactor and Prosthetic Group Biosynthesis
Organism: Klebsiella pneumoniae strain KP12777
147 reactions and 132 genes.

1. Acyl-carrier protein synthase, EC 2.7.8.7
   Apoprotein + Coenzyme A -> Acyl carrier protein + H+ + Adenosine 3',5'-bisphosphate  (cytosol)
   Genes: acpS [KPN_02888]

2. 4-amino-4-deoxychorismate synthase, EC 2.6.1.85
   Chorismate + L-Glutamine -> 4-amino-4-deoxychorismate + L-Glutamate  (cytosol)
   Genes: pabB [KPN_02328] and pabA [KPN_03746]

3. 4-aminobenzoate synthase, EC 4.1.3.38
   4-amino-4-deoxychorismate -> 4-Aminobenzoate + H+ + Pyruvate  (cytosol)
   Genes: pabC [KPN_01094]

4. 1-deoxy-D-xylulose 5-phosphate synthase, EC 2.2.1.7
   Glyceraldehyde 3-phosphate + H+ + Pyruvate -> CO2 + 1-deoxy-D-xylulose 5-phosphate  (cytosol)
   Genes: dxs [KPN_00372]

5. 1-deoxy-D-xylulose reductoisomerase, EC 1.1.1.267
   1-deoxy-D-xylulose 5-phosphate + H+ + Nicotinamide adenine dinucleotide phosphate - reduced -> 2-C-methyl-D-erythritol 4-phosphate + Nicotinamide adenine dinucleotide phosphate  (cytosol)
   Genes: ispC [KPN_00186]

6. 2-C-methyl-D-erythritol 4-phosphate cytidylyltransferase, EC 2.7.7.60
   2-C-methyl-D-erythritol 4-phosphate + CTP C9H12N3O14P3 + H+ -> 4-(cytidine 5'-diphospho)-2-C-methyl-D-erythritol + Diphosphate  (cytosol)
   Genes: ispD [KPN_03109]

7. 4-(cytidine 5'-diphospho)-2-C-methyl-D-erythritol kinase, EC 2.7.1.148
   4-(cytidine 5'-diphospho)-2-C-methyl-D-erythritol + ATP C10H12N5O13P3 -> 2-phospho-4-(cytidine 5'-diphospho)-2-C-methyl-D-erythritol + ADP C10H12N5O10P2 + H+  (cytosol)
   Genes: ispE [KPN_02237]

8. 2-C-methyl-D-erythritol 2,4-cyclodiphosphate synthase, EC 4.6.1.12
   2-phospho-4-(cytidine 5'-diphospho)-2-C-methyl-D-erythritol -> 2-C-methyl-D-erythritol 2,4-cyclodiphosphate + CMP C9H12N3O8P  (cytosol)
   Genes: ispF [KPN_03108]

9. 2C-methyl-D-erythritol 2,4 cyclodiphosphate dehydratase
   2-C-methyl-D-erythritol 2,4-cyclodiphosphate + Nicotinamide adenine dinucleotide - reduced -> 1-hydroxy-2-methyl-2-(E)-butenyl 4-diphosphate + H2O + Nicotinamide adenine dinucleotide  (cytosol)
   Genes: ispG [KPN_02845]

10. 1-hydroxy-2-methyl-2-(E)-butenyl 4-diphosphate reductase (dmpp), EC 1.17.1.2
   1-hydroxy-2-methyl-2-(E)-butenyl 4-diphosphate + H+ + Nicotinamide adenine dinucleotide - reduced -> Dimethylallyl diphosphate + H2O + Nicotinamide adenine dinucleotide  (cytosol)
   Genes: ispH [KPN_00024]

11. Dimethylallyltranstransferase, EC 2.5.1.1
   Dimethylallyl diphosphate + Isopentenyl diphosphate -> Geranyl diphosphate + Diphosphate  (cytosol)
   Genes: ispA [KPN_00373]

12. Geranyltranstransferase, EC 2.5.1.10
   Geranyl diphosphate + Isopentenyl diphosphate -> Farnesyl diphosphate + Diphosphate  (cytosol)
   Genes: ispA [KPN_00373]

13. Heme O synthase, EC 2.5.1.-
   Farnesyl diphosphate + H2O + Protoheme C34H30FeN4O4 -> Heme O C49H56FeN4O5 + Diphosphate  (cytosol)
   Genes: cyoE [KPN_00390]

14. Octaprenyl pyrophosphate synthase, EC 2.5.1.90
   Farnesyl diphosphate + 5 Isopentenyl diphosphate -> All-trans-Octaprenyl diphosphate + 5 Diphosphate  (cytosol)
   Genes: ispB [KPN_03597]

15. 1,4-dihydroxy-2-naphthoate octaprenyltransferase, EC 2.5.1.74
   1,4-Dihydroxy-2-naphthoate + H+ + All-trans-Octaprenyl diphosphate -> 2-Demethylmenaquinol 8 + CO2 + Diphosphate  (cytosol)
   Genes: menA [KPN_04225]

16. S-adenosylmethione:2-demthylmenaquinole methyltransferase (menaquinone 8), EC 2.1.1.163
   2-Demethylmenaquinol 8 + S-Adenosyl-L-methionine -> S-Adenosyl-L-homocysteine + H+ + Menaquinol 8  (cytosol)
   Genes: ubiE [KPN_04329]

17. Hydroxybenzoate octaprenyltransferase, EC 2.5.1.39
   4-Hydroxybenzoate + All-trans-Octaprenyl diphosphate -> 3-Octaprenyl-4-hydroxybenzoate + Diphosphate  (cytosol)
   Genes: ubiA [KPN_04428]

18. Octaprenyl-hydroxybenzoate decarboxylase, EC 4.1.1.98
   3-Octaprenyl-4-hydroxybenzoate + H+ -> 2-Octaprenylphenol + CO2  (cytosol)
   Genes: ubiX [KPN_02701] or ubiD [KPN_04337]

19. 2-Octaprenylphenol hydroxylase
   2-Octaprenylphenol + 0.5 O2 -> 2-Octaprenyl-6-hydroxyphenol  (cytosol)
   Genes: ubiB [KPN_04331]

20. 2-octaprenyl-6-hydroxyphenol methylase, EC 2.1.1.222
   2-Octaprenyl-6-hydroxyphenol + S-Adenosyl-L-methionine -> 2-Octaprenyl-6-methoxyphenol + S-Adenosyl-L-homocysteine + H+  (cytosol)
   Genes: ubiG [KPN_02641]

21. 2-octaprenyl-6-methoxyphenol hydroxylase
   2-Octaprenyl-6-methoxyphenol + 0.5 O2 -> 2-Octaprenyl-6-methoxy-1,4-benzoquinol  (cytosol)
   Genes: ubiH [KPN_03343]

22. 2-Octaprenyl-6-methoxy-benzoquinol methylase, EC 2.1.1.201
   2-Octaprenyl-6-methoxy-1,4-benzoquinol + S-Adenosyl-L-methionine -> 2-Octaprenyl-3-methyl-6-methoxy- 1,4-benzoquinol + S-Adenosyl-L-homocysteine + H+  (cytosol)
   Genes: ubiE [KPN_04329]

23. 2-Octaprenyl-3-methyl-6-methoxy-1,4-benzoquinol hydroxylase
   2-Octaprenyl-3-methyl-6-methoxy- 1,4-benzoquinol + 0.5 O2 -> 2-Octaprenyl-3-methyl-5-hydroxy-6-methoxy-1,4-benzoquinol  (cytosol)
   Genes: ubiF [KPN_00687]

24. 3-Dimethylubiquinonol 3-methyltransferase, EC 2.1.1.64
   2-Octaprenyl-3-methyl-5-hydroxy-6-methoxy-1,4-benzoquinol + S-Adenosyl-L-methionine -> S-Adenosyl-L-homocysteine + H+ + Ubiquinol-8  (cytosol)
   Genes: ubiG [KPN_02641]

25. Undecaprenyl diphosphate synthase, EC 2.5.1, 2.5.1.31, 2.5.1.
   Farnesyl diphosphate + 8 Isopentenyl diphosphate -> 8 Diphosphate + Undecaprenyl diphosphate  (cytosol)
   Genes: uppS [KPN_00187]

26. Isopentenyl-diphosphate D-isomerase, EC 5.3.3.2
   Isopentenyl diphosphate <-> Dimethylallyl diphosphate  (cytosol)
   Genes: idi [KPN_03317]

27. 1-hydroxy-2-methyl-2-(E)-butenyl 4-diphosphate reductase (ipdp), EC 1.17.1.2
   1-hydroxy-2-methyl-2-(E)-butenyl 4-diphosphate + H+ + Nicotinamide adenine dinucleotide - reduced -> H2O + Isopentenyl diphosphate + Nicotinamide adenine dinucleotide  (cytosol)
   Genes: ispH [KPN_00024]

28. Pyridoxine 5'-phosphate synthase
   1-deoxy-D-xylulose 5-phosphate + Nicotinamide adenine dinucleotide + O-Phospho-4-hydroxy-L-threonine -> CO2 + 2 H2O + H+ + Nicotinamide adenine dinucleotide - reduced + Pyridoxine 5'-phosphate + Phosphate  (cytosol)
   Genes: pdxJ [KPN_02889] and pdxA [KPN_00049]

29. Pyridoxine 5'-phosphate oxidase, EC 1.4.3.5
   O2 + Pyridoxine 5'-phosphate -> Hydrogen peroxide + Pyridoxal 5'-phosphate  (cytosol)
   Genes: pdxH [KPN_01976]

30. D-alanine transaminase
   D-Alanine + Pyridoxal 5'-phosphate -> Pyridoxamine 5'-phosphate + Pyruvate  (cytosol)
   Genes: ltaE [KPN_00903] and glyA [KPN_02876]

31. Hypothetical enyme, EC 3.1.3.74
   H2O + Pyridoxamine 5'-phosphate -> Phosphate + Pyridoxamine  (cytosol)

32. Pyridoxamine kinase, EC 2.7.1.35
   ATP C10H12N5O13P3 + Pyridoxamine -> ADP C10H12N5O10P2 + H+ + Pyridoxamine 5'-phosphate  (cytosol)
   Genes: pdxK [KPN_02766]

33. Pyridoxamine 5'-phosphate oxidase, EC 1.4.3.5
   H2O + O2 + Pyridoxamine 5'-phosphate -> Hydrogen peroxide + Ammonium + Pyridoxal 5'-phosphate  (cytosol)
   Genes: pdxH [KPN_01976]

34. Alanine transaminase
   L-Alanine + Pyridoxal 5'-phosphate -> Pyridoxamine 5'-phosphate + Pyruvate  (cytosol)
   Genes: ltaE [KPN_00903] and glyA [KPN_02876]

35. Pyridoxal 5-phosphate phosphatase, EC 3.1.3.74
   H2O + Pyridoxal 5'-phosphate -> Phosphate + Pyridoxal  (cytosol)

36. Pyridoxal kinase, EC 2.7.1.35
   ATP C10H12N5O13P3 + Pyridoxal -> ADP C10H12N5O10P2 + H+ + Pyridoxal 5'-phosphate  (cytosol)
   Genes: pdxK [KPN_02766] or pdxY [KPN_01974]

37. Pyridoxine 5-phosphate phosphatase, EC 3.1.3.74
   H2O + Pyridoxine 5'-phosphate -> Phosphate + Pyridoxine  (cytosol)

38. Pyridoxine kinase, EC 2.7.1.35
   ATP C10H12N5O13P3 + Pyridoxine -> ADP C10H12N5O10P2 + H+ + Pyridoxine 5'-phosphate  (cytosol)
   Genes: pdxK [KPN_02766]

39. Thiazole phosphate synthesis
   ATP C10H12N5O13P3 + L-Cysteine + 1-deoxy-D-xylulose 5-phosphate + L-Tyrosine -> 4-Hydroxy-benzyl alcohol + 4-Methyl-5-(2-phosphoethyl)-thiazole + L-Alanine + AMP C10H12N5O7P + CO2 + H2O + H+ + Diphosphate  (cytosol)
   Genes: thiL [KPN_00369] or (thiI [KPN_00375] and iscS [KPN_02862] and thiS [KPN_04373] and thiH [KPN_04371] and thiF [KPN_04374] and thiG [KPN_04372])

40. Thiamine-phosphate diphosphorylase, EC 2.5.1.3
   2-Methyl-4-amino-5-hydroxymethylpyrimidine diphosphate + 4-Methyl-5-(2-phosphoethyl)-thiazole + H+ -> Diphosphate + Thiamin monophosphate  (cytosol)
   Genes: thiE [KPN_04375]

41. Thiamine-phosphate kinase, EC 2.7.4.16
   ATP C10H12N5O13P3 + Thiamin monophosphate -> ADP C10H12N5O10P2 + Thiamine diphosphate  (cytosol)
   Genes: thiL [KPN_00369] or thiI [KPN_00375]

42. 2-oxoglutarate decarboxylase, EC 4.1.1.71
   2-Oxoglutarate + H+ + Thiamine diphosphate -> CO2 + Succinate semialdehyde-thiamin diphosphate anion  (cytosol)
   Genes: menD [KPN_02662]

43. 2-succinyl-6-hydroxy-2,4-cyclohexadiene 1-carboxylate synthase
   Isochorismate + Succinate semialdehyde-thiamin diphosphate anion -> 2-Succinyl-6-hydroxy-2,4-cyclohexadiene-1-carboxylate + Pyruvate + Thiamine diphosphate  (cytosol)
   Genes: menD [KPN_02662]

44. O-succinylbenzoate-CoA synthase, EC 4.2.1.113
   2-Succinyl-6-hydroxy-2,4-cyclohexadiene-1-carboxylate -> H2O + O-Succinylbenzoate  (cytosol)
   Genes: menC [KPN_02659]

45. O-succinylbenzoate-CoA ligase, EC 6.2.1.26
   ATP C10H12N5O13P3 + Coenzyme A + O-Succinylbenzoate -> AMP C10H12N5O7P + Diphosphate + O-Succinylbenzoyl-CoA  (cytosol)
   Genes: menE [KPN_02658]

46. Naphthoate synthase, EC 4.1.3.36
   O-Succinylbenzoyl-CoA -> Coenzyme A + 1,4-Dihydroxy-2-naphthoate  (cytosol)
   Genes: menB [KPN_02660]

47. Thiamin pyrophosphatase, EC 3.6.1, 3.6.1.-, 3.6.1.15
   H2O + Thiamine diphosphate -> H+ + Phosphate + Thiamin monophosphate  (cytosol)
   Genes: ymfB [KPN_01142]

48. 8-amino-7-oxononanoate synthase, EC 2.3.1.47
   L-Alanine + H+ + Pimeloyl-CoA <-> 8-Amino-7-oxononanoate + CO2 + Coenzyme A  (cytosol)
   Genes: bioF [KPN_00801]

49. Adenosylmethionine-8-amino-7-oxononanoate transaminase, EC 2.6.1.62
   8-Amino-7-oxononanoate + S-Adenosyl-L-methionine <-> S-Adenosyl-4-methylthio-2-oxobutanoate + 7,8-Diaminononanoate  (cytosol)
   Genes: bioA [KPN_00799]

50. Dethiobiotin synthase, EC 6.3.3.3
   ATP C10H12N5O13P3 + CO2 + 7,8-Diaminononanoate -> ADP C10H12N5O10P2 + Dethiobiotin + 3 H+ + Phosphate  (cytosol)
   Genes: bioD [KPN_00803]

51. Biotin synthase, EC 2.8.1.6
   S-Adenosyl-L-methionine + Dethiobiotin + Sulfur -> Biotin + 5'-Deoxyadenosine + H+ + L-Methionine  (cytosol)
   Genes: bioB [KPN_00800]

52. 5'-deoxyadenosine nuclosidase
   5'-Deoxyadenosine + H2O -> 5'-deoxyribose + Adenine  (cytosol)
   Genes: pfs [KPN_00174]

53. Dihydrofolate synthase, EC 6.3.2.12, 6.3.2.17
   ATP C10H12N5O13P3 + Dihydropteroate + L-Glutamate -> ADP C10H12N5O10P2 + 7,8-Dihydrofolate + H+ + Phosphate  (cytosol)
   Genes: folC [KPN_02705]

54. Dihydrofolate reductase, EC 1.5.1.3
   7,8-Dihydrofolate + H+ + Nicotinamide adenine dinucleotide phosphate - reduced <-> Nicotinamide adenine dinucleotide phosphate + 5,6,7,8-Tetrahydrofolate  (cytosol)
   Genes: ydgB [KPN_01523]

55. Gamma-glutamylcysteine synthetase, EC 6.3.2.2
   ATP C10H12N5O13P3 + L-Cysteine + L-Glutamate -> ADP C10H12N5O10P2 + Gamma-L-Glutamyl-L-cysteine + H+ + Phosphate  (cytosol)
   Genes: gshA [KPN_03019]

56. Glutathione synthetase, EC 6.3.2.3
   ATP C10H12N5O13P3 + Gamma-L-Glutamyl-L-cysteine + Glycine -> ADP C10H12N5O10P2 + Reduced glutathione + H+ + Phosphate  (cytosol)
   Genes: gshB [KPN_03380]

57. Glutathione oxidoreductase, EC 1.8.1.7
   Oxidized glutathione + H+ + Nicotinamide adenine dinucleotide phosphate - reduced <-> 2 Reduced glutathione + Nicotinamide adenine dinucleotide phosphate  (cytosol)
   Genes: gor [KPN_03866]

58. Glutamyl-tRNA synthetase, EC 6.1.1, 6.1.1.17, 6.1.1.24
   ATP C10H12N5O13P3 + L-Glutamate + TRNA (Glu) -> AMP C10H12N5O7P + L-Glutamyl-tRNA(Glu) + Diphosphate  (cytosol)
   Genes: gltX [KPN_02750]

59. Glutamyl-tRNA reductase, EC 1.2.1.70
   L-Glutamyl-tRNA(Glu) + H+ + Nicotinamide adenine dinucleotide phosphate - reduced -> L-Glutamate 1-semialdehyde + Nicotinamide adenine dinucleotide phosphate + TRNA (Glu)  (cytosol)
   Genes: hemA [KPN_02235]

60. Glutamate-1-semialdehyde aminotransferase, EC 5.4.3.8
   L-Glutamate 1-semialdehyde <-> 5-Amino-4-oxopentanoate  (cytosol)
   Genes: hemL [KPN_00169]

61. O-Phospho-4-hydroxy-L-threonine:2-oxoglutarate aminotransferase, EC 2.6.1.52
   L-Glutamate + 2-Oxo-3-hydroxy-4-phosphobutanoate <-> 2-Oxoglutarate + O-Phospho-4-hydroxy-L-threonine  (cytosol)
   Genes: serC [KPN_00935]

62. 4-Hydroxy-L-threonine synthase, EC 4.2.3, 4.2.3.1
   H2O + O-Phospho-4-hydroxy-L-threonine -> 4-Hydroxy-L-threonine + Phosphate  (cytosol)
   Genes: thrC [KPN_00004]

63. 4-amino-2-methyl-5-phosphomethylpyrimidine synthetase
   5-amino-1-(5-phospho-D-ribosyl)imidazole + H2O + Nicotinamide adenine dinucleotide -> 4-Amino-2-methyl-5-phosphomethylpyrimidine + 2 Formate + 3 H+ + Nicotinamide adenine dinucleotide - reduced  (cytosol)
   Genes: thiC [KPN_04376]

64. Phosphomethylpyrimidine kinase, EC 2.7.4.7
   4-Amino-2-methyl-5-phosphomethylpyrimidine + ATP C10H12N5O13P3 -> 2-Methyl-4-amino-5-hydroxymethylpyrimidine diphosphate + ADP C10H12N5O10P2  (cytosol)
   Genes: thiD [KPN_02550]

65. 2-Methyl-4-amino-5-hydroxymethylpyrimidine diphosphatase
   2-Methyl-4-amino-5-hydroxymethylpyrimidine diphosphate + H2O -> 4-Amino-2-methyl-5-phosphomethylpyrimidine + H+ + Phosphate  (cytosol)
   Genes: cof [KPN_00408] or ymfB [KPN_01142]

66. Aspartate 1-decarboxylase, EC 4.1.1.11, 4.1.1.15
   L-Aspartate + H+ -> Beta-Alanine + CO2  (cytosol)
   Genes: panD [KPN_00139]

67. Pantothenate synthase, EC 6.3.2.1
   Beta-Alanine + ATP C10H12N5O13P3 + (R)-Pantoate -> AMP C10H12N5O7P + H+ + (R)-Pantothenate + Diphosphate  (cytosol)
   Genes: panC [KPN_00140]

68. Pantothenate kinase, EC 2.7.1.33
   ATP C10H12N5O13P3 + (R)-Pantothenate -> D-4'-Phosphopantothenate + ADP C10H12N5O10P2 + H+  (cytosol)
   Genes: coaA [KPN_04352]

69. Phosphopantothenate-cysteine ligase, EC 6.3.2.5
   D-4'-Phosphopantothenate + CTP C9H12N3O14P3 + L-Cysteine -> N-((R)-4-Phosphopantothenoyl)-L-cysteine + CMP C9H12N3O8P + H+ + Diphosphate  (cytosol)
   Genes: dfp [KPN_03979]

70. Phosphopantothenoylcysteine decarboxylase, EC 4.1.1.36
   N-((R)-4-Phosphopantothenoyl)-L-cysteine + H+ -> CO2 + Pantetheine 4'-phosphate  (cytosol)
   Genes: dfp [KPN_03979]

71. Pantetheine-phosphate adenylyltransferase, EC 2.7.7.3
   ATP C10H12N5O13P3 + H+ + Pantetheine 4'-phosphate -> Dephospho-CoA + Diphosphate  (cytosol)
   Genes: coaD [KPN_03974]

72. Dephospho-CoA kinase, EC 2.7.1.24
   ATP C10H12N5O13P3 + Dephospho-CoA -> ADP C10H12N5O10P2 + Coenzyme A + H+  (cytosol)
   Genes: coaE [KPN_00106]

73. Triphosphoribosyl-dephospho-CoA synthase, EC 2.4.2.52
   ATP C10H12N5O13P3 + Dephospho-CoA -> 2'-(5''-triphosphoribosyl)-3'-dephospho-CoA + Adenine  (cytosol)
   Genes: citG2 [KPN_00038]

74. L-aspartate oxidase
   L-Aspartate + Ubiquinone-8 -> H+ + Iminoaspartate + Ubiquinol-8  (cytosol)
   Genes: nadB [KPN_02899]

75. Quinolinate synthase, EC 2.5.1.72
   Dihydroxyacetone phosphate + Iminoaspartate -> 2 H2O + Phosphate + Quinolinate  (cytosol)
   Genes: nadA [KPN_00754]

76. Nicotinate-nucleotide diphosphorylase (carboxylating), EC 2.4.2.19
   2 H+ + 5-Phospho-alpha-D-ribose 1-diphosphate + Quinolinate -> CO2 + Nicotinate D-ribonucleotide + Diphosphate  (cytosol)
   Genes: nadC [KPN_00111]

77. Nicotinate-nucleotide dimethylbenzimidazole phosphoribosyltransferase, EC 2.4.2.21
   5,6-Dimethylbenzimidazole + Nicotinate D-ribonucleotide -> N1-(5-Phospho-alpha-D-ribosyl)-5,6-dimethylbenzimidazole + H+ + Nicotinate  (cytosol)
   Genes: cobT [KPN_02463] or cobT [KPN_03182]

78. Alpha-ribazole 5-phosphate phosphatase, EC 3.1.3.73
   N1-(5-Phospho-alpha-D-ribosyl)-5,6-dimethylbenzimidazole + H2O -> Phosphate + N1-(alpha-D-ribosyl)-5,6-dimethylbenzimidazole  (cytosol)
   Genes: phpB [KPN_00670]

79. Adenosylcobalamin 5'-phosphate synthase, EC 2.7.8.26
   Adenosine-GDP-cobinamide + N1-(alpha-D-ribosyl)-5,6-dimethylbenzimidazole -> Adenosylcobalamin + GMP C10H12N5O8P + H+  (cytosol)
   Genes: cobS [KPN_02464]

80. Cob(I)alamin adenosyltransferase, EC 2.5.1.17
   ATP C10H12N5O13P3 + Cob(I)alamin + H+ <-> Adenosylcobalamin + Inorganic triphosphate  (cytosol)
   Genes: btuR [KPN_01266]

81. Cobinamide adenyltransferase, EC 2.5.1.17
   ATP C10H12N5O13P3 + Cobinamide + H+ <-> Adenosyl cobinamide + Inorganic triphosphate  (cytosol)
   Genes: btuR [KPN_01266]

82. Adenosyl cobinamide kinase, EC 2.7.1.156
   Adenosyl cobinamide + ATP C10H12N5O13P3 -> Adenosyl cobinamide phosphate + ADP C10H12N5O10P2 + H+  (cytosol)
   Genes: cobU [KPN_03183]

83. Adenosyl cobinamide phosphate guanyltransferase, EC 2.7.7.62
   Adenosyl cobinamide phosphate + GTP C10H12N5O14P3 + H+ -> Adenosine-GDP-cobinamide + Diphosphate  (cytosol)
   Genes: cobU [KPN_03183]

84. Nicotinic acid mononucleotide pyrophosphorylase, EC 6.3.4.21
   ATP C10H12N5O13P3 + H2O + Nicotinate + 5-Phospho-alpha-D-ribose 1-diphosphate -> ADP C10H12N5O10P2 + Nicotinate D-ribonucleotide + Phosphate + Diphosphate  (cytosol)
   Genes: pncB [KPN_00967]

85. L-aspartate oxidase
   L-Aspartate + Menaquinone 8 -> H+ + Iminoaspartate + Menaquinol 8  (cytosol)
   Genes: nadB [KPN_02899]

86. L-aspartate oxidase, EC 1.5.99
   L-Aspartate + Fumarate -> H+ + Iminoaspartate + Succinate  (cytosol)
   Genes: nadB [KPN_02899]

87. L-aspartate oxidase, EC 1.4.3.16
   L-Aspartate + O2 -> Hydrogen peroxide + H+ + Iminoaspartate  (cytosol)
   Genes: nadB [KPN_02899]

88. Biotin sulfoxide reductase
   D-biotin d-sulfoxide + H+ + Nicotinamide adenine dinucleotide - reduced -> Biotin + H2O + Nicotinamide adenine dinucleotide  (cytosol)
   Genes: bisC [KPN_03909]

89. Biotin sulfoxide reductase, EC 1.-.-.-
   D-biotin d-sulfoxide + H+ + Nicotinamide adenine dinucleotide phosphate - reduced -> Biotin + H2O + Nicotinamide adenine dinucleotide phosphate  (cytosol)
   Genes: bisC [KPN_03909]

90. Chorismate pyruvate lyase, EC 4.1.3.40
   Chorismate -> 4-Hydroxybenzoate + Pyruvate  (cytosol)
   Genes: ubiC [KPN_04427]

91. 3,4-Dihydroxy-2-butanone-4-phosphate synthase, EC 4.1.99.12
   D-Ribulose 5-phosphate -> 3,4-dihydroxy-2-butanone 4-phosphate + Formate + H+  (cytosol)
   Genes: ribB [KPN_03454]

92. Riboflavin synthase, EC 2.5.1.78, 2.5.1.9
   4-(1-D-Ribitylamino)-5-aminouracil + 3,4-dihydroxy-2-butanone 4-phosphate -> 6,7-Dimethyl-8-(1-D-ribityl)lumazine + 2 H2O + Phosphate  (cytosol)
   Genes: ribC [KPN_02000]

93. Riboflavin synthase, EC 2.5.1.9
   2 6,7-Dimethyl-8-(1-D-ribityl)lumazine -> 4-(1-D-Ribitylamino)-5-aminouracil + Riboflavin C17H20N4O6  (cytosol)
   Genes: ribH [KPN_00367]

94. Flavin reductase, EC 1.5.1.30, 1.5.1.41
   H+ + Nicotinamide adenine dinucleotide phosphate - reduced + Riboflavin C17H20N4O6 -> Nicotinamide adenine dinucleotide phosphate + Reduced riboflavin  (cytosol)
   Genes: fre [KPN_04338] or (cysJ [KPN_03119] and cysI [KPN_03118])

95. Flavin reductase (NAD), EC 1.5.1.36, 1.5.1.41
   H+ + Nicotinamide adenine dinucleotide - reduced + Riboflavin C17H20N4O6 -> Nicotinamide adenine dinucleotide + Reduced riboflavin  (cytosol)
   Genes: fre [KPN_04338]

96. Riboflavin kinase, EC 2.7.1.26
   ATP C10H12N5O13P3 + Riboflavin C17H20N4O6 -> ADP C10H12N5O10P2 + FMN C17H19N4O9P + H+  (cytosol)
   Genes: ribF [KPN_00020]

97. FMN adenylyltransferase, EC 2.7.7.2
   ATP C10H12N5O13P3 + FMN C17H19N4O9P + H+ -> Flavin adenine dinucleotide oxidized + Diphosphate  (cytosol)
   Genes: ribF [KPN_00020]

98. FMN reductase, EC 1.5.1.-, 1.5.1.36, 1.5.1.39
   FMN C17H19N4O9P + H+ + Nicotinamide adenine dinucleotide - reduced -> Reduced FMN + Nicotinamide adenine dinucleotide  (cytosol)
   Genes: fre [KPN_04338]

99. FMN reductase, EC 1.5.1.-, 1.5.1.38, 1.5.1.39
   FMN C17H19N4O9P + H+ + Nicotinamide adenine dinucleotide phosphate - reduced -> Reduced FMN + Nicotinamide adenine dinucleotide phosphate  (cytosol)
   Genes: (cysJ [KPN_03119] and cysI [KPN_03118]) or fre [KPN_04338]

100. 2,3-dihydroxybenzoylserine hydrolase
   2,3-dihydroxybenzoylserine + H2O -> 2,3-Dihydroxybenzoate + L-Serine  (cytosol)

101. 2,3-dihydro-2,3-dihydroxybenzoate dehydrogenase, EC 1.3.1.28
   2,3-Dihydro-2,3-dihydroxybenzoate + Nicotinamide adenine dinucleotide <-> 2,3-Dihydroxybenzoate + H+ + Nicotinamide adenine dinucleotide - reduced  (cytosol)
   Genes: entA [KPN_00614]

102. (L-seryl)adenylate synthase
   ATP C10H12N5O13P3 + H+ + L-Serine <-> Diphosphate + L-seryl-AMP  (cytosol)
   Genes: entF [KPN_00605]

103. Dihydroneopterin aldolase reversible, EC 4.1.2.25
   Dihydroneopterin -> 6-hydroxymethyl dihydropterin + Glycolaldehyde  (cytosol)
   Genes: ygiG [KPN_03462]

104. 6-hydroxymethyl-dihydropterin pyrophosphokinase, EC 2.7.6.3
   6-hydroxymethyl dihydropterin + ATP C10H12N5O13P3 -> 6-hydroxymethyl-dihydropterin pyrophosphate + AMP C10H12N5O7P + H+  (cytosol)
   Genes: folK [KPN_00142]

105. 1-Deoxy-D-xylulose kinase, EC 2.7.1
   ATP C10H12N5O13P3 + 1-deoxy-D-xylulose -> ADP C10H12N5O10P2 + 1-deoxy-D-xylulose 5-phosphate + H+  (cytosol)
   Genes: xylB [KPN_03928]

106. Erythrose 4-phosphate dehydrogenase, EC 1.2.1.72
   D-Erythrose 4-phosphate + H2O + Nicotinamide adenine dinucleotide <-> 4-Phospho-D-erythronate + 2 H+ + Nicotinamide adenine dinucleotide - reduced  (cytosol)
   Genes: epd [KPN_03356]

107. Erythronate 4-phosphate (4per) dehydrogenase, EC 1.1.1.290
   4-Phospho-D-erythronate + Nicotinamide adenine dinucleotide <-> H+ + Nicotinamide adenine dinucleotide - reduced + 2-Oxo-3-hydroxy-4-phosphobutanoate  (cytosol)
   Genes: pdxB [KPN_02710]

108. FAD reductase, EC 1.5.1.36, 1.5.1.37, 1.5.1.45
   Flavin adenine dinucleotide oxidized + H+ + Nicotinamide adenine dinucleotide - reduced -> Flavin adenine dinucleotide reduced + Nicotinamide adenine dinucleotide  (cytosol)
   Genes: fre [KPN_04338]

109. FAD reductase, EC 1.5.1.30, 1.5.1.45
   Flavin adenine dinucleotide oxidized + H+ + Nicotinamide adenine dinucleotide phosphate - reduced -> Flavin adenine dinucleotide reduced + Nicotinamide adenine dinucleotide phosphate  (cytosol)
   Genes: cysJ [KPN_03119] and cysI [KPN_03118]

110. Formaldehyde dehydrogenase, EC 1.1.1, 1.1.1.284
   Hydroxymethylglutathione + Nicotinamide adenine dinucleotide <-> S-Formylglutathione + H+ + Nicotinamide adenine dinucleotide - reduced  (cytosol)
   Genes: KPN_01952

111. S-Formylglutathione hydralase, EC 3.1.2.12
   S-Formylglutathione + H2O -> Formate + Reduced glutathione + H+  (cytosol)
   Genes: yeiG [KPN_02592]

112. Fe(III) reduction
   Flavin adenine dinucleotide reduced + 2 Iron (Fe3+) -> Flavin adenine dinucleotide oxidized + 2 Fe2+ + 2 H+  (cytosol)
   Genes: fre [KPN_04338]

113. Sirohydrochlorin ferrochelatase, EC 4.99.1.4
   Fe2+ + Sirohydrochlorin -> 3 H+ + Siroheme C42H36FeN4O16  (cytosol)
   Genes: cysG [KPN_03754]

114. GDP diphosphokinase, EC 2.7.6.5
   ATP C10H12N5O13P3 + GDP C10H12N5O11P2 -> AMP C10H12N5O7P + H+ + Guanosine 3',5'-bis(diphosphate)  (cytosol)
   Genes: spoT [KPN_03998] or relA [KPN_03126]

115. Guanosine-3',5'-bis(diphosphate) 3'-diphosphatase, EC 3.1.7.2
   H2O + Guanosine 3',5'-bis(diphosphate) -> GDP C10H12N5O11P2 + Diphosphate  (cytosol)
   Genes: spoT [KPN_03998]

116. Glutathione hydralase (periplasmic), EC 3.4.19, 3.4.19.13
   Reduced glutathione + H2O -> Cys Gly C5H10N2O3S + L-Glutamate  (periplasm)
   Genes: ggt [KPN_03807]

117. GTP cyclohydrolase I, EC 3.5.4.16
   GTP C10H12N5O14P3 + H2O -> 2-Amino-4-hydroxy-6-(erythro-1,2,3-trihydroxypropyl)dihydropteridine triphosphate + Formate + H+  (cytosol)
   Genes: folE [KPN_02591]

118. Dihydroneopterin triphosphate 2'-epimerase, EC 5.1.99.
   2-Amino-4-hydroxy-6-(erythro-1,2,3-trihydroxypropyl)dihydropteridine triphosphate <-> Dihydromonapterin-triphosphate  (cytosol)
   Genes: folX [KPN_02693]

119. Dihydroneopterin triphosphate pyrophosphatase, EC 3.6.1.67
   2-Amino-4-hydroxy-6-(erythro-1,2,3-trihydroxypropyl)dihydropteridine triphosphate + H2O -> Dihydroneopterin monophosphate + H+ + Diphosphate  (cytosol)
   Genes: ntpA [KPN_02379] or mutT [KPN_00103]

120. GTP cyclohydrolase II (25drapp), EC 3.5.4.25
   GTP C10H12N5O14P3 + 3 H2O -> 2,5-Diamino-6-(ribosylamino)-4-(3H)-pyrimidinone 5'-phosphate + Formate + 2 H+ + Diphosphate  (cytosol)
   Genes: ribA [KPN_01273]

121. Diaminohydroxyphosphoribosylaminopryrimidine deaminase (25drapp), EC 3.5.4.26
   2,5-Diamino-6-(ribosylamino)-4-(3H)-pyrimidinone 5'-phosphate + H2O + H+ -> 5-Amino-6-(5'-phosphoribosylamino)uracil + Ammonium  (cytosol)
   Genes: ribD [KPN_00366]

122. 5-amino-6-(5-phosphoribosylamino)uracil reductase, EC 1.1.1.193
   5-Amino-6-(5'-phosphoribosylamino)uracil + H+ + Nicotinamide adenine dinucleotide phosphate - reduced -> 5-Amino-6-(5'-phosphoribitylamino)uracil + Nicotinamide adenine dinucleotide phosphate  (cytosol)
   Genes: ribD [KPN_00366]

123. GTP diphosphokinase, EC 2.7.6.5
   ATP C10H12N5O13P3 + GTP C10H12N5O14P3 -> AMP C10H12N5O7P + Guanosine 3'-diphosphate 5'-triphosphate + H+  (cytosol)
   Genes: relA [KPN_03126]

124. Guanosine-5'-triphosphate,3'-diphosphate diphosphatase, EC 3.6.1.11, 3.6.1.40
   Guanosine 3'-diphosphate 5'-triphosphate + H2O -> H+ + Phosphate + Guanosine 3',5'-bis(diphosphate)  (cytosol)
   Genes: gppA [KPN_04280]

125. Hydroxyethylthiazole kinase, EC 2.7.1.50
   4-Methyl-5-(2-hydroxyethyl)-thiazole + ATP C10H12N5O13P3 -> 4-Methyl-5-(2-phosphoethyl)-thiazole + ADP C10H12N5O10P2 + H+  (cytosol)
   Genes: thiM [KPN_02551]

126. Hydroxymethylbilane synthase, EC 2.5.1.61, 4.3.1.8
   H2O + 4 Porphobilinogen -> Hydroxymethylbilane + 4 Ammonium  (cytosol)
   Genes: hemC [KPN_04304]

127. Uroporphyrinogen-III synthase, EC 4.2.1.75
   Hydroxymethylbilane -> H2O + Uroporphyrinogen III  (cytosol)
   Genes: hemD [KPN_04303]

128. Uroporphyrinogen methyltransferase, EC 2.1.1.107
   2 S-Adenosyl-L-methionine + Uroporphyrinogen III -> 2 S-Adenosyl-L-homocysteine + Dihydrosirohydrochlorin + H+  (cytosol)
   Genes: hemX [KPN_04302] or cysG [KPN_03754]

129. Sirohydrochlorin dehydrogenase (NAD), EC 1.3.1.76
   Dihydrosirohydrochlorin + Nicotinamide adenine dinucleotide -> H+ + Nicotinamide adenine dinucleotide - reduced + Sirohydrochlorin  (cytosol)
   Genes: cysG [KPN_03754]

130. Uroporphyrinogen decarboxylase (uroporphyrinogen III), EC 4.1.1.37
   4 H+ + Uroporphyrinogen III -> 4 CO2 + Coproporphyrinogen III  (cytosol)
   Genes: hemE [KPN_04379]

131. Coproporphyrinogen oxidase (O2 required), EC 1.3.3.3
   Coproporphyrinogen III + 2 H+ + O2 -> 2 CO2 + 2 H2O + Protoporphyrinogen IX  (cytosol)
   Genes: hemF [KPN_02779]

132. Protoporphyrinogen oxidase (aerobic), EC 1.3.3.4
   1.5 O2 + Protoporphyrinogen IX -> 3 H2O + Protoporphyrin  (cytosol)
   Genes: hemG [KPN_04344]

133. Protoporphyrinogen oxidase (anaerobic), EC 1.3.3.4
   3 Fumarate + Protoporphyrinogen IX -> Protoporphyrin + 3 Succinate  (cytosol)
   Genes: hemG [KPN_04344]

134. Oxygen Independent coproporphyrinogen-III oxidase, EC 1.3.98.3, 1.3.99.22
   2 S-Adenosyl-L-methionine + Coproporphyrinogen III -> 2 CO2 + 2 5'-Deoxyadenosine + 2 L-Methionine + Protoporphyrinogen IX  (cytosol)
   Genes: hemN [KPN_04175] or yggW [KPN_03389]

135. Hydroxymethylpyrimidine kinase (ATP), EC 2.7.1.49
   4-Amino-5-hydroxymethyl-2-methylpyrimidine + ATP C10H12N5O13P3 -> 4-Amino-2-methyl-5-phosphomethylpyrimidine + ADP C10H12N5O10P2 + H+  (cytosol)
   Genes: cysZ [KPN_02760] or thiD [KPN_02550]

136. Isochorismate synthase, EC 5.4.4.2
   Chorismate <-> Isochorismate  (cytosol)
   Genes: menF [KPN_02663]

137. Isochorismatase, EC 3.3.2.1
   H2O + Isochorismate -> 2,3-Dihydro-2,3-dihydroxybenzoate + Pyruvate  (cytosol)
   Genes: entB [KPN_00613]

138. Isochorismate synthase, EC 5.4.4.2
   Chorismate -> Isochorismate  (cytosol)
   Genes: entC [KPN_00611]

139. 3-methyl-2-oxobutanoate hydroxymethyltransferase, EC 2.1.2.11
   3-Methyl-2-oxobutanoate + H2O + 5,10-Methylenetetrahydrofolate -> 2-Dehydropantoate + 5,6,7,8-Tetrahydrofolate  (cytosol)
   Genes: panB [KPN_00141]

140. 2-dehydropantoate 2-reductase, EC 1.1.1.169
   2-Dehydropantoate + H+ + Nicotinamide adenine dinucleotide phosphate - reduced -> Nicotinamide adenine dinucleotide phosphate + (R)-Pantoate  (cytosol)
   Genes: apbA [KPN_00378] or ilvC [KPN_04273]

141. NAD diphosphatase, EC 3.6.1.22, 3.6.1.9
   H2O + Nicotinamide adenine dinucleotide -> AMP C10H12N5O7P + 2 H+ + NMN C11H14N2O8P  (cytosol)
   Genes: nudC [KPN_04378] or ligA [KPN_02758]

142. Nicotinamide-nucleotide adenylyltransferase, EC 2.7.7.1, 2.7.7.18
   ATP C10H12N5O13P3 + H+ + NMN C11H14N2O8P -> Nicotinamide adenine dinucleotide + Diphosphate  (cytosol)
   Genes: nadD [KPN_00671] or nadR [KPN_04845]

143. NMN nucleosidase, EC 3.2.2.14
   H2O + NMN C11H14N2O8P -> H+ + Nicotinamide + Alpha-D-Ribose 5-phosphate  (cytosol)

144. Nicotinamidase, EC 3.5.1.19
   H2O + Nicotinamide -> Nicotinate + Ammonium  (cytosol)
   Genes: pncA [KPN_01202]

145. NAD kinase, EC 2.7.1.23
   ATP C10H12N5O13P3 + Nicotinamide adenine dinucleotide -> ADP C10H12N5O10P2 + H+ + Nicotinamide adenine dinucleotide phosphate  (cytosol)
   Genes: ppnK [KPN_02937]

146. NAD synthase (nh3), EC 6.3.1.5, 6.3.5.1
   ATP C10H12N5O13P3 + Deamino-NAD+ + Ammonium -> AMP C10H12N5O7P + H+ + Nicotinamide adenine dinucleotide + Diphosphate  (cytosol)
   Genes: nadE [KPN_01228]

147. Thiamine kinase, EC 2.7.1.89
   ATP C10H12N5O13P3 + Thiamin -> ADP C10H12N5O10P2 + H+ + Thiamin monophosphate  (cytosol)
   Genes: ycfN [KPN_01103]

Genes: cof, ymfB, thrC, pfs, cobU, acpS, pabC, pabB, pabA, cobS, ltaE, glyA, bioA, ubiE, thiC, bioF, ribD, panD, nadB, bisC, bioB, btuR, ispE, ubiC, hemF, hemN, yggW, ribB, bioD, entA, ydgB, folC, menA, ygiG, folX, ispA, ispH, ubiG, ntpA, mutT, coaE, apbA, ilvC, ispC, dxs, xylB, epd, fre, cysJ, cysI, KPN_01952, ribF, hemL, spoT, relA, gshA, hemA, gltX, gor, ggt, gshB, folE, ribA, gppA, ubiA, cyoE, thiM, hemC, cysZ, thiD, folK, menF, entC, entB, idi, ispG, ispF, ispD, panB, nudC, ligA, ppnK, nadE, pncB, nadD, nadR, pncA, cobT, nadC, menB, ispB, serC, ubiF, ubiH, ubiX, ubiD, ubiB, menD, panC, pdxH, pdxJ, pdxA, pdxB, coaA, dfp, hemG, coaD, pdxK, pdxY, nadA, ribC, ribH, phpB, entF, yeiG, cysG, menE, menC, thiL, thiI, iscS, thiS, thiH, thiF, thiG, ycfN, thiE, citG2, uppS, hemX, hemD, hemE